One subsystem of Gut microbiome atlas model msp_1257, a genome-scale metabolic model of [Clostridium] sp. CAG:921 (metagenomic species pangenome msp_1257): 11 reactions.
The model file names no subsystems; reactions are grouped by the subsystem or pathway that their identifiers have in BiGG, VMH, KEGG or MetaCyc, so a group may be only a fragment of its pathway.

- NADPH + H+ + 3-Oxostearoyl-CoA => NADP + 3-Hydroxystearoyl-CoA in the cytosol. rxn07573 (EC 1.1.1.-), no gene assigned.
- H2O + strcoa => CoA + H+ + ocdca in the cytosol. fatty-acid-CoA thioesterase (octadecanoate) (EC 3.1.2.2), no gene assigned.
- H2O + Icosanoyl-CoA => CoA + H+ + Arachidic acid in the cytosol. Icosanoyl-CoA hydrolase (EC 3.1.2.2), no gene assigned.
- H2O + Oleoyl-CoA => CoA + H+ + Oleate in the cytosol. Oleoyl-CoA hydrolase (EC 3.1.2.2), no gene assigned.
- H2O + Linoleoyl-CoA => CoA + H+ + Linoleate in the cytosol. Linoleoyl-CoA hydrolase (EC 3.1.2.2), no gene assigned.
- H2O + alpha-Linolenoyl-CoA => CoA + H+ + Linolenate in the cytosol. rxn11713 (EC 3.1.2.2), no gene assigned.
- H2O + (5Z,8Z,11Z,14Z,17Z)-Icosapentaenoyl-CoA => CoA + H+ + Eicosapentaenoic acid in the cytosol. rxn11714 (EC 3.1.2.2), no gene assigned.
- H2O + (4Z,7Z,10Z,13Z,16Z,19Z)-Docosahexaenoyl-CoA => CoA + H+ + Docosahexaenoic acid in the cytosol. rxn11715 (EC 3.1.2.2), no gene assigned.
- H2O + gamma-Linolenoyl-CoA => CoA + H+ + Gamolenic acid in the cytosol. rxn11716 (EC 3.1.2.2), no gene assigned.
- H2O + 8,11,14-Icosatrienoyl-CoA => CoA + H+ + 8,11,14-Icosatrienoate in the cytosol. rxn11717 (EC 3.1.2.2), no gene assigned.
- H2O + Arachidonyl-CoA => CoA + H+ + Arachidonate in the cytosol. rxn11718 (EC 3.1.2.2), no gene assigned.

Subsystem: Biosynthesis of unsaturated fatty acids